AGORA2 Escherichia coli BCE032 MS 12: Nucleotide interconversion
Organism: Escherichia coli BCE032 MS 12
83 reactions and 73 genes.

1. Adenylate Kinase (ADK1), EC 2.7.4.3
   AMP + ATP <-> 2 ADP  (cytosol)
   Genes: 1116117.3.506_17.peg
   Rhea 12976; KEGG R00127; MetaNetX MNXR95450

2. Adentylate Kinase (GTP) (ADK3), EC 2.7.4.10, 2.7.4.4
   AMP + GTP <-> ADP + GDP  (cytosol)
   Genes: 1116117.3.506_17.peg
   MetaNetX MNXR95452

3. Adenylate Cyclase (ADNCYC), EC 4.6.1.1
   ATP -> 3,5-cyclic AMP(1-) + Diphosphate  (cytosol)
   Genes: (ECBCE032MS12_RS21010 or WP_000281668.1 or ECBCE032MS12_RS16930) or (WP_000281668.1 or ECBCE032MS12_RS21010 or ECBCE032MS12_RS16930)
   Rhea 15392; KEGG R00089; MetaNetX MNXR95444

4. 3, 5-Cyclic-Nucleotide Phosphodiesterase (PDE1), EC 3.1.4.17, 3.1.4.53
   3,5-cyclic AMP(1-) + H2O -> AMP + H+  (cytosol)
   Genes: ECBCE032MS12_RS16815
   Rhea 25280; KEGG R00191; MetaNetX MNXR95886

5. ADPribose Diphosphatase (ADPRDP), EC 3.6.1.13
   ADPribose + H2O -> AMP + 2 H+ + alpha-D-Ribose 5-phosphate  (cytosol)
   Genes: ECBCE032MS12_RS16825
   MetaNetX MNXR95480

6. AMP nucleosidase (AMPN), EC 3.2.2.4
   AMP + H2O -> Adenine + alpha-D-Ribose 5-phosphate  (cytosol)
   Genes: WP_001060221.1 or ECBCE032MS12_RS10950
   MetaNetX MNXR68363

7. adenine deaminase (ADD), EC 3.5.4.2
   Adenine + H2O + H+ -> Hypoxanthine + Ammonium  (cytosol)
   Genes: ECBCE032MS12_RS20285 or WP_001065718.1
   Rhea 23691; KEGG R01244; MetaNetX MNXR95443

8. hypoxanthine dehydrogenase (HXAND), EC 1.17.1.4
   H2O + Hypoxanthine + NAD+ -> H+ + NADH + Xanthine  (cytosol)
   Genes: ECBCE032MS12_RS01670 or ECBCE032MS12_RS15520 or ECBCE032MS12_RS15525 or ECBCE032MS12_RS15530
   Rhea 24673; KEGG R01768; MetaNetX MNXR100747

9. Purine-Nucleoside Phosphorylase (Xanthosine) (PUNP7), EC 2.4.2.-, 2.4.2.1
   phosphate + xanthosine <-> alpha-D-Ribose 1-phosphate + Xanthine  (cytosol)
   Genes: ECBCE032MS12_RS24550 or ECBCE032MS12_RS12995 or (WP_000084573.1 or WP_000224879.1)
   Rhea 27641; KEGG R02297; MetaNetX MNXR103349

10. Purine-Nucleoside Phosphorylase (Adenosine) (PUNP1), EC 2.4.2.1
   Adenosine + phosphate <-> Adenine + alpha-D-Ribose 1-phosphate  (cytosol)
   Genes: ECBCE032MS12_RS24550 or ECBCE032MS12_RS12995 or (WP_000224879.1 or WP_000084573.1)
   Rhea 27645; KEGG R01561; MetaNetX MNXR103343

11. Ap4A hydrolase (AP4AH), EC 3.6.1.41
   P(1),P(4)-bis(5-adenosyl) tetraphosphate(4-) + H2O -> 2 ADP + 2 H+  (cytosol)
   Genes: ECBCE032MS12_RS00330
   MetaNetX MNXR734

12. 3, 5-Bisphosphate Nucleotidase (BPNT), EC 3.1.3.7, 3.1.3.97
   H2O + adenosine 3,5-bismonophosphate(4-) -> AMP + phosphate  (cytosol)
   Genes: ECBCE032MS12_RS23190 or WP_001241872.1
   Rhea 10043; KEGG R00188; MetaNetX MNXR96321

13. 3,5-Cyclic-nucleotide 5-nucleotidohydrolase (CNNH)
   3,5-Cyclic nucleotide + H2O <-> Nucleoside 5-phosphate  (cytosol)
   Genes: ECBCE032MS12_RS16815

14. ATPcytidine 5-Phosphotransferase (CYTDK1), EC 2.7.1.213, 2.7.1.48
   ATP + Cytidine -> ADP + CMP + H+  (cytosol)
   Genes: ECBCE032MS12_RS11290 or WP_001295424.1 or (WP_001394715.1 or ECBCE032MS12_RS15235)
   Rhea 24677; KEGG R00513; MetaNetX MNXR97041

15. cytidine kinase (GTP) (CYTDK2), EC 2.7.1.213, 2.7.1.48
   Cytidine + GTP -> CMP + GDP + H+  (cytosol)
   Genes: ECBCE032MS12_RS11290 or WP_001295424.1 or (ECBCE032MS12_RS15235 or WP_001394715.1)
   Rhea 28165; KEGG R00517; MetaNetX MNXR97042

16. Cytidylate Kinase (CMP) (CYTK1), EC 2.7.4.14, 2.7.4.25
   ATP + CMP <-> ADP + CDP  (cytosol)
   Genes: WP_001394030.1 or ECBCE032MS12_RS04835
   Rhea 11603; KEGG R00512; MetaNetX MNXR97047

17. adenylate kinase (CTP) (ADK5)
   AMP + CTP <-> ADP + CDP  (cytosol)
   Genes: 1116117.3.506_17.peg

18. Nucleoside-Diphosphate Kinase (ATP:CDP) (NDPK3), EC 2.7.4.6
   ATP + CDP <-> ADP + CTP  (cytosol)
   Genes: ECBCE032MS12_RS13550 or WP_000963837.1
   Rhea 25240; KEGG R00570; MetaNetX MNXR101936

19. dCTP deaminase (DCTPD2), EC 3.5.4.13
   CTP + H2O + H+ -> Ammonium + UTP  (cytosol)
   Genes: ECBCE032MS12_RS11285 or WP_001234767.1
   MetaNetX MNXR82167

20. CTP Synthase (NH3) (CTPS1), EC 6.3.4.2
   ATP + Ammonium + UTP -> ADP + CTP + 2 H+ + phosphate  (cytosol)
   Genes: ECBCE032MS12_RS15105 or (WP_000207680.1 or ECBCE032MS12_RS17525)
   Rhea 16600; KEGG R00571; MetaNetX MNXR96944

21. ribonucleoside-triphosphate reductase (CTP) (RNTR3), EC 1.17.4.2
   CTP + Reduced thioredoxin -> dCTP + H2O + Oxidized thioredoxin  (cytosol)
   Genes: ECBCE032MS12_RS23290
   KEGG R02022; MetaNetX MNXR104076

22. adenylate kinase (dCTP) (ADK8)
   AMP + dCTP <-> ADP + dCDP  (cytosol)
   Genes: 1116117.3.506_17.peg

23. Cytidylate Kinase (dCMP) (CYTK2), EC 2.7.4.13, 2.7.4.14, 2.7.4.25
   ATP + dCMP <-> ADP + dCDP  (cytosol)
   Genes: ECBCE032MS12_RS04835 or WP_001394030.1
   Rhea 25097; KEGG R01665; MetaNetX MNXR97053

24. Nucleoside-Diphosphate Kinase (ATP:dCDP) (NDPK7), EC 2.7.4.6
   ATP + dCDP <-> ADP + dCTP  (cytosol)
   Genes: ECBCE032MS12_RS13550 or WP_000963837.1
   Rhea 27681; KEGG R02326; MetaNetX MNXR101939

25. dCTP deaminase (DCTPD), EC 3.5.4.13
   dCTP + H2O + H+ -> dUTP + Ammonium  (cytosol)
   Genes: WP_001234767.1 or ECBCE032MS12_RS11285
   Rhea 22683; KEGG R02325; MetaNetX MNXR97201

26. adenylate kinase (dUTP) (ADK11)
   AMP + dUTP <-> ADP + dUDP  (cytosol)
   Genes: 1116117.3.506_17.peg

27. Nucleoside-Diphosphate Kinase (ATP:dUDP) (NDPK6), EC 2.7.4.6
   ATP + dUDP <-> ADP + dUTP  (cytosol)
   Genes: ECBCE032MS12_RS13550 or WP_000963837.1
   Rhea 28585; KEGG R02331; MetaNetX MNXR101938

28. ATP:dUMP Phosphotransferase (URIDK3), EC 3.2.1.18
   ATP + dUMP <-> ADP + dUDP  (cytosol)
   Genes: WP_001295237.1 or ECBCE032MS12_RS20185 or ECBCE032MS12_RS22555
   MetaNetX MNXR70065

29. UTPcytidine 5-phosphotransferase (CYTDK4), EC 2.7.1.48
   Cytidine + UTP -> CMP + H+ + UDP  (cytosol)
   Genes: ECBCE032MS12_RS11290 or WP_001295424.1 or (WP_001394715.1 or ECBCE032MS12_RS15235)
   MetaNetX MNXR73672

30. Nucleoside-Diphosphate Kinase (ATP:UDP) (NDPK2), EC 2.7.4.6
   ATP + UDP <-> ADP + UTP  (cytosol)
   Genes: 1116117.3.2691_16.peg
   Rhea 25101; KEGG R00156; MetaNetX MNXR101935

31. ribonucleoside-triphosphate reductase (UTP) (RNTR4), EC 1.17.4.2
   Reduced thioredoxin + UTP -> dUTP + H2O + Oxidized thioredoxin  (cytosol)
   Genes: ECBCE032MS12_RS23290
   KEGG R02023; MetaNetX MNXR104079

32. Uridine triphosphate:AMP phosphotransferase (UTPATPT), EC 2.7.4.10
   AMP + UTP <-> ADP + UDP  (cytosol)
   Genes: 1116117.3.506_17.peg
   MetaNetX MNXR73615

33. Ribonucleoside-Diphosphate Reductase (CDP) (RNDR3), EC 1.17.4.1
   CDP + Reduced thioredoxin -> dCDP + H2O + Oxidized thioredoxin  (cytosol)
   Genes: ECBCE032MS12_RS12170 or (ECBCE032MS12_RS14560 and ECBCE032MS12_RS14550 and ECBCE032MS12_RS14555) or ECBCE032MS12_RS12165
   KEGG R02024; MetaNetX MNXR104064

34. Deoxyguanylate Kinase (dGMP:ATP) (DGK1), EC 2.7.4.12, 2.7.4.13, 2.7.4.8
   ATP + dGMP <-> ADP + dGDP  (cytosol)
   Genes: (ECBCE032MS12_RS22555 or ECBCE032MS12_RS20185 or WP_001295237.1) or (WP_001295237.1 or ECBCE032MS12_RS22555 or ECBCE032MS12_RS20185)
   Rhea 12700; KEGG R02090; MetaNetX MNXR97320

35. adenylate kinase (dGTP) (ADK9)
   AMP + dGTP <-> ADP + dGDP  (cytosol)
   Genes: 1116117.3.506_17.peg

36. Nucleoside-Diphosphate Kinase (ATP:dGDP) (NDPK5), EC 2.7.4.6
   ATP + dGDP <-> ADP + dGTP  (cytosol)
   Genes: ECBCE032MS12_RS13550 or WP_000963837.1
   Rhea 27693; KEGG R01857; MetaNetX MNXR96118

37. Nucleoside triphosphate tripolyhydrolase (NTPTP1), EC 3.1.5.1
   dGTP + H2O -> Deoxyguanosine + triphosphate(5-)  (cytosol)
   Genes: WP_000057067.1
   MetaNetX MNXR69563

38. adenylate kinase (Inorganic triphosphate) (ADK2), EC 2.7.4.3
   AMP + triphosphate(5-) <-> ADP + Diphosphate  (cytosol)
   Genes: ECBCE032MS12_RS02535 or WP_001220233.1
   MetaNetX MNXR480

39. Deoxyuridine Kinase (ATP:Deoxyuridine) (DURIK1), EC 2.7.1.145, 2.7.1.21
   ATP + Deoxyuridine -> ADP + dUMP + H+  (cytosol)
   Genes: (ECBCE032MS12_RS06710 or WP_000068089.1) or WP_001173676.1
   Rhea 28209; KEGG R02099; MetaNetX MNXR97817

40. Thymidylate Synthase (TMDS), EC 2.1.1.45
   dUMP + 5,10-Methylenetetrahydrofolate -> 7,8-Dihydrofolate + dTMP  (cytosol)
   Genes: 1116117.3.3050_20.peg
   KEGG R02101; MetaNetX MNXR104889

41. DTMP Kinase (DTMPK), EC 2.7.4.12, 2.7.4.13, 2.7.4.9
   ATP + dTMP -> ADP + dTDP  (cytosol)
   Genes: WP_001257000.1 or ECBCE032MS12_RS05885
   Rhea 13520; KEGG R02094; MetaNetX MNXR97804

42. adenylate kinase (dTTP) (ADK10)
   AMP + dTTP <-> ADP + dTDP  (cytosol)
   Genes: 1116117.3.506_17.peg

43. Nucleoside-Diphosphate Kinase (ATP:dTDP) (NDPK4), EC 2.7.4.6
   ATP + dTDP <-> ADP + dTTP  (cytosol)
   Genes: ECBCE032MS12_RS13550 or WP_000963837.1
   Rhea 27685; KEGG R02093; MetaNetX MNXR101937

44. Deoxyuridine Phosphorylase (DURIPP), EC 2.4.2.1, 2.4.2.2, 2.4.2.3, 2.4.2.4
   Deoxyuridine + phosphate <-> 2-Deoxy-D-ribose 1-phosphate + uracil  (cytosol)
   Genes: ECBCE032MS12_RS24550 or (WP_000084573.1 or WP_000224879.1)
   Rhea 22827; KEGG R02484; MetaNetX MNXR97818

45. guanosine-5-triphosphate,3-diphosphate diphosphatase (GTPDPDP), EC 3.6.1.40
   Guanosine 3-diphosphate 5-triphosphate + H2O -> H+ + phosphate + Guanosine 3,5-bis(diphosphate)  (cytosol)
   Genes: ECBCE032MS12_RS20865 or WP_001299253.1
   MetaNetX MNXR69191

46. guanosine-3,5-bis(diphosphate) 3-diphosphatase (PPGPPDP), EC 3.1.7.2
   H2O + Guanosine 3,5-bis(diphosphate) -> GDP + Diphosphate  (cytosol)
   Genes: ECBCE032MS12_RS15125 or ECBCE032MS12_RS20195
   MetaNetX MNXR69771

47. Inosine hydrolase (INSH), EC 3.2.2.8
   H2O + Inosine -> Hypoxanthine + D-ribose  (cytosol)
   Genes: ECBCE032MS12_RS11790 or ECBCE032MS12_RS00205
   MetaNetX MNXR69281

48. Nucleoside-Diphosphate Kinase (ATP:GDP) (NDPK1), EC 2.7.4.6
   ATP + GDP <-> ADP + GTP  (cytosol)
   Genes: ECBCE032MS12_RS13550 or WP_000963837.1
   Rhea 27689; KEGG R00330; MetaNetX MNXR96119

49. Nucleoside-Diphosphate Kinase (ATP:DIDP) (NDPK10), EC 2.7.4.6
   ATP + dIDP <-> ADP + dITP(4-)  (cytosol)
   Genes: WP_000963837.1
   Rhea 30942; KEGG R03530; MetaNetX MNXR101934

50. ATP:nucleoside-phosphate phosphotransferase (NPPH)
   ATP + Nucleoside phosphate <-> ADP + Nucleoside diphosphate  (cytosol)
   Genes: ECBCE032MS12_RS22555 or ECBCE032MS12_RS20185 or WP_001295237.1

51. 5-Nucleotidase (dAMP) (NTD6), EC 3.1.3.5, 3.1.3.89
   dAMP(2-) + H2O -> 2-deoxyadenosine + phosphate  (cytosol)
   Genes: ECBCE032MS12_RS02565
   Rhea 29374; KEGG R02088; MetaNetX MNXR102036

52. Deoxyadenosine Deaminase (DADA), EC 3.5.4.4
   2-deoxyadenosine + H2O + H+ -> Deoxyinosine + Ammonium  (cytosol)
   Genes: ECBCE032MS12_RS08675 or WP_000567490.1
   Rhea 28193; KEGG R02556; MetaNetX MNXR97076

53. 5-Nucleotidase (AMP) (NTD7), EC 3.1.3.5
   AMP + H2O -> Adenosine + phosphate  (cytosol)
   Genes: ECBCE032MS12_RS02565
   Rhea 29378; KEGG R00183; MetaNetX MNXR102037

54. Adenosine Kinase (ADNK1), EC 2.7.1.20, 2.7.1.74
   Adenosine + ATP -> ADP + AMP + H+  (cytosol)
   Genes: WP_001269520.1 or ECBCE032MS12_RS00595
   Rhea 20827; KEGG R00185; MetaNetX MNXR95456

55. 5-Nucleotidase (dGMP) (NTD8), EC 3.1.3.5, 3.1.3.89
   dGMP + H2O -> Deoxyguanosine + phosphate  (cytosol)
   Genes: ECBCE032MS12_RS02565
   Rhea 29382; KEGG R01968; MetaNetX MNXR102038

56. 3, 5-Cyclic-Nucleotide Phosphodiesterase (PDE4), EC 3.1.4.17, 3.1.4.35
   3,5-cyclic GMP(1-) + H2O -> GMP + H+  (cytosol)
   Genes: ECBCE032MS12_RS16815
   Rhea 16960; KEGG R01234; MetaNetX MNXR100078

57. Guanylate Kinase (GMP:ATP) (GK1), EC 2.7.4.8
   ATP + GMP <-> ADP + GDP  (cytosol)
   Genes: (ECBCE032MS12_RS20185 or ECBCE032MS12_RS22555 or WP_001295237.1) or (ECBCE032MS12_RS22555 or ECBCE032MS12_RS20185 or WP_001295237.1)
   Rhea 20783; KEGG R00332; MetaNetX MNXR100144

58. guanylate kinase (GMPdATP) (GK2), EC 2.7.4.8
   dATP + GMP <-> dADP + GDP  (cytosol)
   Genes: ECBCE032MS12_RS22555 or ECBCE032MS12_RS20185 or WP_001295237.1
   MetaNetX MNXR69139

59. adenylate kinase (dATP) (ADK7)
   AMP + dATP <-> ADP + dADP  (cytosol)
   Genes: 1116117.3.506_17.peg

60. Nucleoside-Diphosphate Kinase (ATP:dADP) (NDPK8), EC 2.7.4.6
   ATP + dADP <-> ADP + dATP  (cytosol)
   Genes: ECBCE032MS12_RS13550 or WP_000963837.1
   Rhea 27677; KEGG R01137; MetaNetX MNXR101940

61. ATP:AMP Phosphotransferase Ec:2.7.4.11 (r0345)
   ATP + dAMP(2-) <-> ADP + dADP  (cytosol)
   Genes: WP_001220233.1 or ECBCE032MS12_RS02535
   MetaNetX MNXR68634

62. GMP Reductase (GMPR), EC 1.7.1.7
   GMP + 2 H+ + NADPH -> IMP + NADP+ + Ammonium  (cytosol)
   Genes: 1116117.3.114.peg
   Rhea 17188; KEGG R01134; MetaNetX MNXR100382

63. Adenylosuccinate Synthase (ADSS), EC 6.3.4.4
   L-aspartate + GTP + IMP -> N6-(1,2-Dicarboxyethyl)-AMP + GDP + 2 H+ + phosphate  (cytosol)
   Genes: 1116117.3.4589.peg
   Rhea 15756; KEGG R01135; MetaNetX MNXR95495

64. IMP Dehydrogenase (IMPD), EC 1.1.1.205
   H2O + IMP + NAD+ -> H+ + NADH + Xanthosine 5-phosphate  (cytosol)
   Genes: 1116117.3.2679_19.peg
   Rhea 11711; KEGG R01130; MetaNetX MNXR100830

65. GMP Synthase (GMPS2), EC 6.3.5.2
   ATP + L-glutamine + H2O + Xanthosine 5-phosphate -> AMP + L-glutamate + GMP + 2 H+ + Diphosphate  (cytosol)
   Genes: 1116117.3.2680_17.peg
   Rhea 11683; KEGG R01231; MetaNetX MNXR100384

66. 5-Nucleotidase (GMP) (NTD9), EC 3.1.3.5
   GMP + H2O -> Guanosine + phosphate  (cytosol)
   Genes: ECBCE032MS12_RS02565
   Rhea 27717; KEGG R01227; MetaNetX MNXR100381

67. Guanosine ribohydrolase (GNNUC), EC 3.2.2.1
   Guanosine + H2O -> Guanine + D-ribose  (cytosol)
   Genes: ECBCE032MS12_RS11790 or ECBCE032MS12_RS00205
   MetaNetX MNXR69180

68. guanosine kinase (GSNK), EC 2.7.1.73
   ATP + Guanosine -> ADP + GMP + H+  (cytosol)
   Genes: ECBCE032MS12_RS02550
   MetaNetX MNXR2817

69. Guanosine Aminohydrolase (r1384), EC 3.5.4.15
   Guanosine + H2O + H+ <-> Ammonium + xanthosine  (cytosol)
   Genes: ECBCE032MS12_RS11140
   KEGG R02145; MetaNetX MNXR105466

70. Xanthosine hydrolase (XTSNH), EC 3.2.2.8
   H2O + xanthosine -> D-ribose + Xanthine  (cytosol)
   Genes: ECBCE032MS12_RS11790 or ECBCE032MS12_RS00205
   MetaNetX MNXR70077

71. 5-Nucleotidase (XMP) (NTD10), EC 3.1.3.5
   H2O + Xanthosine 5-phosphate -> phosphate + xanthosine  (cytosol)
   Genes: ECBCE032MS12_RS02565
   Rhea 28533; KEGG R02719; MetaNetX MNXR102029

72. Ribonucleoside-Diphosphate Reductase (ADP) (RNDR1), EC 1.17.4.1
   ADP + Reduced thioredoxin -> dADP + H2O + Oxidized thioredoxin  (cytosol)
   Genes: ECBCE032MS12_RS12170 or (ECBCE032MS12_RS14560 and ECBCE032MS12_RS14550 and ECBCE032MS12_RS14555) or ECBCE032MS12_RS12165
   KEGG R02017; MetaNetX MNXR104060

73. Ribonucleoside-Diphosphate Reductase (GDP) (RNDR2), EC 1.17.4.1
   GDP + Reduced thioredoxin -> dGDP + H2O + Oxidized thioredoxin  (cytosol)
   Genes: ECBCE032MS12_RS12170 or (ECBCE032MS12_RS14560 and ECBCE032MS12_RS14550 and ECBCE032MS12_RS14555) or ECBCE032MS12_RS12165
   KEGG R02019; MetaNetX MNXR104062

74. Ribonucleoside-Diphosphate Reductase (UDP) (RNDR4), EC 1.17.4.1
   Reduced thioredoxin + UDP -> dUDP + H2O + Oxidized thioredoxin  (cytosol)
   Genes: ECBCE032MS12_RS12170 or (ECBCE032MS12_RS14560 and ECBCE032MS12_RS14550 and ECBCE032MS12_RS14555) or ECBCE032MS12_RS12165
   KEGG R02018; MetaNetX MNXR104066

75. ribonucleoside-triphosphate reductase (ATP) (RNTR1), EC 1.17.4.2
   ATP + Reduced thioredoxin -> dATP + H2O + Oxidized thioredoxin  (cytosol)
   Genes: ECBCE032MS12_RS23290
   KEGG R02014; MetaNetX MNXR104070

76. ribonucleoside-triphosphate reductase (GTP) (RNTR2), EC 1.17.4.2
   GTP + Reduced thioredoxin -> dGTP + H2O + Oxidized thioredoxin  (cytosol)
   Genes: ECBCE032MS12_RS23290
   KEGG R02020; MetaNetX MNXR104073

77. Sulfate Adenylyltransferase (SADT), EC 2.7.7.4
   ATP + H+ + sulfate -> 5-adenylyl sulfate(2-) + Diphosphate  (cytosol)
   Genes: 1116117.3.2961_9.peg or 1116117.3.2962_10.peg
   KEGG R00529; MetaNetX MNXR104240

78. Adenylyl-Sulfate Kinase (ADSK), EC 2.7.1.25
   5-adenylyl sulfate(2-) + ATP -> ADP + H+ + Phosphoadenosine phosphosulfate  (cytosol)
   Genes: 1116117.3.2960.peg
   Rhea 24155; KEGG R00509; MetaNetX MNXR95159

79. 3, 5-Bisphosphate Nucleotidase (Paps) (BPNT2), EC 3.1.3.7
   H2O + Phosphoadenosine phosphosulfate -> 5-adenylyl sulfate(2-) + phosphate  (cytosol)
   Genes: WP_001241872.1
   KEGG R00508; MetaNetX MNXR96322

80. Thymidine Kinase (ATP:Thymidine) (TMDK1), EC 2.7.1.145, 2.7.1.21
   ATP + Thymidine -> ADP + dTMP + H+  (cytosol)
   Genes: (ECBCE032MS12_RS06710 or WP_000068089.1) or WP_001173676.1
   KEGG R01567; MetaNetX MNXR104885

81. UMP Kinase (UMPK), EC 2.7.4.14, 2.7.4.22, 2.7.4.4
   ATP + UMP <-> ADP + UDP  (cytosol)
   Genes: (ECBCE032MS12_RS02535 or WP_001220233.1) or (ECBCE032MS12_RS22555 or ECBCE032MS12_RS20185 or WP_001295237.1)
   KEGG R00158; MetaNetX MNXR105118

82. ITPcytidine 5-phosphotransferase (CYTDK3), EC 2.7.4.14
   Cytidine + ITP(3-) -> CMP + H+ + IDP(3-)  (cytosol)
   Genes: (ECBCE032MS12_RS04835 or WP_001394030.1) or (ECBCE032MS12_RS15235 or WP_001394715.1)
   MetaNetX MNXR73711

83. Nucleoside-Diphosphate Kinase (ATP:IDP) (NDPK9), EC 2.7.4.6
   ATP + IDP(3-) <-> ADP + ITP(3-)  (cytosol)
   Genes: ECBCE032MS12_RS13550 or WP_000963837.1
   Rhea 30350; KEGG R00722; MetaNetX MNXR101941